ecModel_batch (SysBioChalmers/EnzymeConstrained_humanModels): Tricarboxylic acid cycle and glyoxylate/dicarboxylate metabolism
Organism: Homo sapiens
138 reactions and 40 genes.

1. HMR_8777
   H+ + hydroxypyruvate => CO2 + glycolaldehyde  (mitochondria)

2. (arm)
   glycolaldehyde + H2O + NAD+ => pmet_HMR_8778  (mitochondria)
   Genes: ALDH3A2 or ALDH1B1 or ALDH9A1

3. (No1)
   7.9365e-05 prot_P51648 [extracellular] + pmet_HMR_8778 [mitochondria] => glycolate [mitochondria] + 2 H+ [mitochondria] + NADH [mitochondria]
   Genes: ALDH3A2

4. (No2)
   7.9365e-05 prot_P30837 [extracellular] + pmet_HMR_8778 [mitochondria] => glycolate [mitochondria] + 2 H+ [mitochondria] + NADH [mitochondria]
   Genes: ALDH1B1

5. (No3)
   7.9365e-05 prot_P49189 [extracellular] + pmet_HMR_8778 [mitochondria] => glycolate [mitochondria] + 2 H+ [mitochondria] + NADH [mitochondria]
   Genes: ALDH9A1

6. (No1)
   H+ [cytosol] + hydroxypyruvate [cytosol] + NADPH [cytosol] + 4.2735e-06 prot_Q9UBQ7 [extracellular] => glycerate [cytosol] + NADP+ [cytosol]
   Genes: GRHPR

7. (No1)
   ATP [cytosol] + D-xylulose [cytosol] + 2.5025e-05 prot_P50053 [extracellular] => ADP [cytosol] + D-xylulose-1-phosphate [cytosol] + H+ [cytosol]
   Genes: KHK

8. (arm)
   D-xylulose-1-phosphate => pmet_HMR_8773  (cytosol)
   Genes: ALDOC or ALDOA or LOC112694756

9. (No1)
   4.6529e-06 prot_P09972 [extracellular] + pmet_HMR_8773 [cytosol] => DHAP [cytosol] + glycolaldehyde [cytosol]
   Genes: ALDOC

10. (reversible) (arm)
   DHAP + glycolaldehyde => pmet_HMR_8773_REV  (cytosol)
   Genes: ALDOC or ALDOA or LOC112694756

11. (reversible) (No1)
   4.6529e-06 prot_P09972 [extracellular] + pmet_HMR_8773_REV [cytosol] => D-xylulose-1-phosphate [cytosol]
   Genes: ALDOC

12. (reversible) (No2)
   4.6529e-06 prot_P04075 [extracellular] + pmet_HMR_8773_REV [cytosol] => D-xylulose-1-phosphate [cytosol]
   Genes: ALDOA

13. (arm)
   glycolaldehyde + H2O + NAD+ => pmet_HMR_8775  (cytosol)
   Genes: ALDH3B1 or ALDH3A2 or ALDH9A1 or ALDH1A3

14. (No1)
   6.132e-06 prot_P43353 [extracellular] + pmet_HMR_8775 [cytosol] => glycolate [cytosol] + 2 H+ [cytosol] + NADH [cytosol]
   Genes: ALDH3B1

15. (No2)
   7.9365e-05 prot_P51648 [extracellular] + pmet_HMR_8775 [cytosol] => glycolate [cytosol] + 2 H+ [cytosol] + NADH [cytosol]
   Genes: ALDH3A2

16. (No3)
   7.9365e-05 prot_P49189 [extracellular] + pmet_HMR_8775 [cytosol] => glycolate [cytosol] + 2 H+ [cytosol] + NADH [cytosol]
   Genes: ALDH9A1

17. (No4)
   6.132e-06 prot_P47895 [extracellular] + pmet_HMR_8775 [cytosol] => glycolate [cytosol] + 2 H+ [cytosol] + NADH [cytosol]
   Genes: ALDH1A3

18. (No2)
   4.6529e-06 prot_P04075 [extracellular] + pmet_HMR_8773 [cytosol] => DHAP [cytosol] + glycolaldehyde [cytosol]
   Genes: ALDOA

19. (No1)
   glyoxalate [mitochondria] + H+ [mitochondria] + NADPH [mitochondria] + 3.3029e-06 prot_Q9UBQ7 [extracellular] => glycolate [mitochondria] + NADP+ [mitochondria]
   Genes: GRHPR

20. (arm)
   glyoxalate + H2O + NAD+ => pmet_HMR_8780  (cytosol)
   Genes: LDHB or UEVLD

21. (No1)
   4.6296e-06 prot_P07195 [extracellular] + pmet_HMR_8780 [cytosol] => 2 H+ [cytosol] + NADH [cytosol] + oxalate [cytosol]
   Genes: LDHB

22. (No2)
   4.6296e-06 prot_Q8IX04 [extracellular] + pmet_HMR_8780 [cytosol] => 2 H+ [cytosol] + NADH [cytosol] + oxalate [cytosol]
   Genes: UEVLD

23. (No1)
   H+ [cytosol] + hydroxypyruvate [cytosol] + NADH [cytosol] + 4.2735e-06 prot_Q9UBQ7 [extracellular] => glycerate [cytosol] + NAD+ [cytosol]
   Genes: GRHPR

24. Hydroxypyruvate Reductase (NADH) (arm)
   3 H+ + 2 hydroxypyruvate + NADH => pmet_HPYRR2x  (cytosol)
   Genes: (LDHB and LDHA) or LDHB or LDHA

25. Hydroxypyruvate Reductase (NADH) (No1)
   1.0415e-06 prot_P07195 [extracellular] + 1.0415e-06 prot_P00338 [extracellular] + pmet_HPYRR2x [cytosol] => NAD+ [cytosol] + 2 (S)-Glycerate [cytosol]
   Genes: LDHB and LDHA

26. Hydroxypyruvate Reductase (NADH) (No2)
   1.0415e-06 prot_P07195 [extracellular] + pmet_HPYRR2x [cytosol] => NAD+ [cytosol] + 2 (S)-Glycerate [cytosol]
   Genes: LDHB

27. Hydroxypyruvate Reductase (NADH) (No3)
   1.0415e-06 prot_P00338 [extracellular] + pmet_HPYRR2x [cytosol] => NAD+ [cytosol] + 2 (S)-Glycerate [cytosol]
   Genes: LDHA

28. (arm)
   isocitrate + NADP+ => pmet_HMR_0710  (cytosol)
   Genes: IDH1 or IDH2

29. (No1)
   pmet_HMR_0710 [cytosol] + 4.7646e-06 prot_O75874 [extracellular] => AKG [cytosol] + CO2 [cytosol] + NADPH [cytosol]
   Genes: IDH1

30. (No2)
   pmet_HMR_0710 [cytosol] + 4.7646e-06 prot_P48735 [extracellular] => AKG [cytosol] + CO2 [cytosol] + NADPH [cytosol]
   Genes: IDH2

31. (arm)
   acetoacetate + succinyl-CoA => pmet_HMR_3787  (mitochondria)
   Genes: OXCT1 or OXCT2

32. (No1)
   pmet_HMR_3787 [mitochondria] + 2.8258e-06 prot_P55809 [extracellular] => acetoacetyl-CoA [mitochondria] + succinate [mitochondria]
   Genes: OXCT1

33. (arm)
   CoA + GTP + succinate => pmet_HMR_4147  (mitochondria)
   Genes: (SUCLG1 and SUCLG2) or (SUCLA2 and SUCLG1)

34. (No1)
   1.6947e-05 prot_P53597 [extracellular] + 1.6947e-05 prot_Q96I99 [extracellular] + pmet_HMR_4147 [mitochondria] => GDP [mitochondria] + Pi [mitochondria] + succinyl-CoA [mitochondria]
   Genes: SUCLG1 and SUCLG2

35. (arm)
   ADP + Pi + succinyl-CoA => pmet_HMR_4152  (mitochondria)
   Genes: (SUCLG1 and SUCLG2) or (SUCLA2 and SUCLG1)

36. (No1)
   1.6947e-05 prot_P53597 [extracellular] + 1.6947e-05 prot_Q96I99 [extracellular] + pmet_HMR_4152 [mitochondria] => ATP [mitochondria] + CoA [mitochondria] + succinate [mitochondria]
   Genes: SUCLG1 and SUCLG2

37. (reversible) (arm)
   ATP + CoA + succinate => pmet_HMR_4152_REV  (mitochondria)
   Genes: (SUCLG1 and SUCLG2) or (SUCLA2 and SUCLG1)

38. (reversible) (No1)
   1.6947e-05 prot_P53597 [extracellular] + 1.6947e-05 prot_Q96I99 [extracellular] + pmet_HMR_4152_REV [mitochondria] => ADP [mitochondria] + Pi [mitochondria] + succinyl-CoA [mitochondria]
   Genes: SUCLG1 and SUCLG2

39. (reversible) (arm)
   GDP + Pi + succinyl-CoA => pmet_HMR_4147_REV  (mitochondria)
   Genes: (SUCLG1 and SUCLG2) or (SUCLA2 and SUCLG1)

40. (reversible) (No1)
   1.6947e-05 prot_P53597 [extracellular] + 1.6947e-05 prot_Q96I99 [extracellular] + pmet_HMR_4147_REV [mitochondria] => CoA [mitochondria] + GTP [mitochondria] + succinate [mitochondria]
   Genes: SUCLG1 and SUCLG2

41. (reversible) (No1)
   succinate [mitochondria] + ubiquinone [mitochondria] + 1.6633e-06 prot_O14521 [extracellular] + 1.6633e-06 prot_P21912 [extracellular] + 1.6633e-06 prot_P31040 [extracellular] + 1.6633e-06 prot_Q99643 [extracellular] => fumarate [mitochondria] + ubiquinol [mitochondria]
   Genes: SDHA and SDHB and SDHC and SDHD

42. (No1)
   fumarate [mitochondria] + H2O [mitochondria] + 1.3603e-06 prot_P07954 [extracellular] => malate [mitochondria]
   Genes: FH

43. (reversible) (No1)
   malate [mitochondria] + NAD+ [mitochondria] + 1.1111e-06 prot_P40926 [extracellular] => H+ [mitochondria] + NADH [mitochondria] + OAA [mitochondria]
   Genes: MDH2

44. (No1)
   H+ [mitochondria] + NADH [mitochondria] + OAA [mitochondria] + 3.5251e-08 prot_P40926 [extracellular] => malate [mitochondria] + NAD+ [mitochondria]
   Genes: MDH2

45. (reversible) (No1)
   malate [mitochondria] + 5.144e-07 prot_P07954 [extracellular] => fumarate [mitochondria] + H2O [mitochondria]
   Genes: FH

46. (No1)
   fumarate [mitochondria] + ubiquinol [mitochondria] + 3.4897e-06 prot_O14521 [extracellular] + 3.4897e-06 prot_P21912 [extracellular] + 3.4897e-06 prot_P31040 [extracellular] + 3.4897e-06 prot_Q99643 [extracellular] => succinate [mitochondria] + ubiquinone [mitochondria]
   Genes: SDHA and SDHB and SDHC and SDHD

47. (reversible) (No1)
   FAD [mitochondria] + succinate [mitochondria] + 1.6633e-06 prot_O14521 [extracellular] + 1.6633e-06 prot_P21912 [extracellular] + 1.6633e-06 prot_P31040 [extracellular] + 1.6633e-06 prot_Q99643 [extracellular] => FADH2 [mitochondria] + fumarate [mitochondria]
   Genes: SDHA and SDHB and SDHC and SDHD

48. (No1)
   FADH2 [mitochondria] + fumarate [mitochondria] + 3.4897e-06 prot_O14521 [extracellular] + 3.4897e-06 prot_P21912 [extracellular] + 3.4897e-06 prot_P31040 [extracellular] + 3.4897e-06 prot_Q99643 [extracellular] => FAD [mitochondria] + succinate [mitochondria]
   Genes: SDHA and SDHB and SDHC and SDHD

49. (reversible) (No1)
   acetyl-CoA [mitochondria] + H2O [mitochondria] + OAA [mitochondria] + 1.6633e-06 prot_O75390 [extracellular] => citrate [mitochondria] + CoA [mitochondria] + H+ [mitochondria]
   Genes: CS

50. (No1)
   citrate [mitochondria] + CoA [mitochondria] + H+ [mitochondria] + 1.6633e-06 prot_O75390 [extracellular] => acetyl-CoA [mitochondria] + H2O [mitochondria] + OAA [mitochondria]
   Genes: CS

51. (arm)
   citrate => pmet_HMR_4456  (mitochondria)
   Genes: ACO2 or ACO1

52. (No1)
   pmet_HMR_4456 [mitochondria] + 5.2411e-05 prot_Q99798 [extracellular] => isocitrate [mitochondria]
   Genes: ACO2

53. (arm)
   isocitrate + NAD+ => pmet_HMR_3957  (mitochondria)
   Genes: IDH3G or IDH3B or IDH3A

54. (No1)
   pmet_HMR_3957 [mitochondria] + 9.2593e-06 prot_P51553 [extracellular] => AKG [mitochondria] + CO2 [mitochondria] + NADH [mitochondria]
   Genes: IDH3G

55. (arm)
   AKG + H+ + thiamin-PP => pmet_HMR_4209  (mitochondria)
   Genes: OGDH or DHTKD1

56. (No1)
   0.00020281 prot_Q02218 [extracellular] + pmet_HMR_4209 [mitochondria] => 3-carboxy-1-hydroxypropyl-ThPP [mitochondria] + CO2 [mitochondria]
   Genes: OGDH

57. (arm)
   3-carboxy-1-hydroxypropyl-ThPP + lipoamide => pmet_HMR_6413  (mitochondria)
   Genes: OGDH or DHTKD1

58. (No1)
   0.00020281 prot_Q02218 [extracellular] + pmet_HMR_6413 [mitochondria] => S-succinyldihydrolipoamide [mitochondria] + thiamin-PP [mitochondria]
   Genes: OGDH

59. (No1)
   CoA [mitochondria] + S-succinyldihydrolipoamide [mitochondria] + 9.4162e-06 prot_P36957 [extracellular] => dihydrolipoamide [mitochondria] + succinyl-CoA [mitochondria]
   Genes: DLST

60. (reversible) (No1)
   dihydrolipoamide [mitochondria] + succinyl-CoA [mitochondria] + 0.00042215 prot_P36957 [extracellular] => CoA [mitochondria] + S-succinyldihydrolipoamide [mitochondria]
   Genes: DLST

61. (No2)
   0.00020281 prot_Q96HY7 [extracellular] + pmet_HMR_6413 [mitochondria] => S-succinyldihydrolipoamide [mitochondria] + thiamin-PP [mitochondria]
   Genes: DHTKD1

62. (No2)
   0.00020281 prot_Q96HY7 [extracellular] + pmet_HMR_4209 [mitochondria] => 3-carboxy-1-hydroxypropyl-ThPP [mitochondria] + CO2 [mitochondria]
   Genes: DHTKD1

63. (No1)
   AKG [mitochondria] + CoA [mitochondria] + NAD+ [mitochondria] + 4.8393e-07 prot_P09622 [extracellular] + 4.8393e-07 prot_P36957 [extracellular] + 4.8393e-07 prot_Q02218 [extracellular] => CO2 [mitochondria] + NADH [mitochondria] + succinyl-CoA [mitochondria]
   Genes: DLD and DLST and OGDH

64. (arm)
   AKG + H+ + lipoamide => pmet_HMR_6411  (mitochondria)
   Genes: OGDH or DHTKD1

65. (No1)
   0.00020281 prot_Q02218 [extracellular] + pmet_HMR_6411 [mitochondria] => CO2 [mitochondria] + S-succinyldihydrolipoamide [mitochondria]
   Genes: OGDH

66. (No2)
   0.00020281 prot_Q96HY7 [extracellular] + pmet_HMR_6411 [mitochondria] => CO2 [mitochondria] + S-succinyldihydrolipoamide [mitochondria]
   Genes: DHTKD1

67. (No2)
   pmet_HMR_3957 [mitochondria] + 9.2593e-06 prot_O43837 [extracellular] => AKG [mitochondria] + CO2 [mitochondria] + NADH [mitochondria]
   Genes: IDH3B

68. (No3)
   pmet_HMR_3957 [mitochondria] + 9.2593e-06 prot_P50213 [extracellular] => AKG [mitochondria] + CO2 [mitochondria] + NADH [mitochondria]
   Genes: IDH3A

69. (arm)
   isocitrate + NADP+ => pmet_HMR_3958  (mitochondria)
   Genes: IDH1 or IDH2

70. (No1)
   4.7646e-06 prot_O75874 [extracellular] + pmet_HMR_3958 [mitochondria] => AKG [mitochondria] + CO2 [mitochondria] + NADPH [mitochondria]
   Genes: IDH1

71. (No2)
   4.7646e-06 prot_P48735 [extracellular] + pmet_HMR_3958 [mitochondria] => AKG [mitochondria] + CO2 [mitochondria] + NADPH [mitochondria]
   Genes: IDH2

72. (reversible) (arm)
   isocitrate => pmet_HMR_4456_REV  (mitochondria)
   Genes: ACO2 or ACO1

73. (reversible) (No1)
   0.00025253 prot_Q99798 [extracellular] + pmet_HMR_4456_REV [mitochondria] => citrate [mitochondria]
   Genes: ACO2

74. (No1)
   citrate [mitochondria] + 1.7253e-06 prot_Q8N0X4 [extracellular] => acetate [mitochondria] + OAA [mitochondria]
   Genes: CLYBL

75. (reversible) (arm)
   citrate => pmet_HMR_4458_REV  (mitochondria)
   Genes: ACO2 or ACO1

76. (reversible) (No1)
   5.2411e-05 prot_Q99798 [extracellular] + pmet_HMR_4458_REV [mitochondria] => cis-aconitate [mitochondria] + H2O [mitochondria]
   Genes: ACO2

77. (arm)
   cis-aconitate + H2O => pmet_HMR_4458  (mitochondria)
   Genes: ACO2 or ACO1

78. (No1)
   8.4175e-05 prot_Q99798 [extracellular] + pmet_HMR_4458 [mitochondria] => citrate [mitochondria]
   Genes: ACO2

79. (No2)
   8.4175e-05 prot_P21399 [extracellular] + pmet_HMR_4458 [mitochondria] => citrate [mitochondria]
   Genes: ACO1

80. (arm)
   cis-aconitate + H2O => pmet_HMR_4589  (mitochondria)
   Genes: ACO2 or ACO1

81. (No1)
   8.4175e-05 prot_Q99798 [extracellular] + pmet_HMR_4589 [mitochondria] => isocitrate [mitochondria]
   Genes: ACO2

82. (reversible) (arm)
   isocitrate + NADP+ => pmet_HMR_4586_REV  (mitochondria)
   Genes: IDH1 or IDH2

83. (reversible) (No1)
   4.7646e-06 prot_O75874 [extracellular] + pmet_HMR_4586_REV [mitochondria] => H+ [mitochondria] + NADPH [mitochondria] + oxalosuccinate [mitochondria]
   Genes: IDH1

84. (arm)
   H+ + oxalosuccinate => pmet_HMR_4112  (mitochondria)
   Genes: IDH1 or IDH2

85. (No1)
   4.7646e-06 prot_O75874 [extracellular] + pmet_HMR_4112 [mitochondria] => AKG [mitochondria] + CO2 [mitochondria]
   Genes: IDH1

86. (No2)
   4.7646e-06 prot_P48735 [extracellular] + pmet_HMR_4112 [mitochondria] => AKG [mitochondria] + CO2 [mitochondria]
   Genes: IDH2

87. (arm)
   H+ + NADPH + oxalosuccinate => pmet_HMR_4586  (mitochondria)
   Genes: IDH1 or IDH2

88. (No1)
   4.7646e-06 prot_O75874 [extracellular] + pmet_HMR_4586 [mitochondria] => isocitrate [mitochondria] + NADP+ [mitochondria]
   Genes: IDH1

89. (reversible) (arm)
   isocitrate + NAD+ => pmet_HMR_4588_REV  (mitochondria)
   Genes: IDH1 or IDH2

90. (reversible) (No1)
   4.7646e-06 prot_O75874 [extracellular] + pmet_HMR_4588_REV [mitochondria] => H+ [mitochondria] + NADH [mitochondria] + oxalosuccinate [mitochondria]
   Genes: IDH1

91. (arm)
   H+ + NADH + oxalosuccinate => pmet_HMR_4588  (mitochondria)
   Genes: IDH1 or IDH2

92. (No1)
   4.7646e-06 prot_O75874 [extracellular] + pmet_HMR_4588 [mitochondria] => isocitrate [mitochondria] + NAD+ [mitochondria]
   Genes: IDH1

93. (reversible) (arm)
   isocitrate => pmet_HMR_4589_REV  (mitochondria)
   Genes: ACO2 or ACO1

94. (reversible) (No1)
   0.00025253 prot_Q99798 [extracellular] + pmet_HMR_4589_REV [mitochondria] => cis-aconitate [mitochondria] + H2O [mitochondria]
   Genes: ACO2

95. (reversible) (No2)
   0.00025253 prot_P21399 [extracellular] + pmet_HMR_4589_REV [mitochondria] => cis-aconitate [mitochondria] + H2O [mitochondria]
   Genes: ACO1

96. (No2)
   4.7646e-06 prot_P48735 [extracellular] + pmet_HMR_4588 [mitochondria] => isocitrate [mitochondria] + NAD+ [mitochondria]
   Genes: IDH2

97. (reversible) (No2)
   4.7646e-06 prot_P48735 [extracellular] + pmet_HMR_4588_REV [mitochondria] => H+ [mitochondria] + NADH [mitochondria] + oxalosuccinate [mitochondria]
   Genes: IDH2

98. (No2)
   4.7646e-06 prot_P48735 [extracellular] + pmet_HMR_4586 [mitochondria] => isocitrate [mitochondria] + NADP+ [mitochondria]
   Genes: IDH2

99. (reversible) (No2)
   4.7646e-06 prot_P48735 [extracellular] + pmet_HMR_4586_REV [mitochondria] => H+ [mitochondria] + NADPH [mitochondria] + oxalosuccinate [mitochondria]
   Genes: IDH2

100. (No2)
   8.4175e-05 prot_P21399 [extracellular] + pmet_HMR_4589 [mitochondria] => isocitrate [mitochondria]
   Genes: ACO1

101. (reversible) (No2)
   5.2411e-05 prot_P21399 [extracellular] + pmet_HMR_4458_REV [mitochondria] => cis-aconitate [mitochondria] + H2O [mitochondria]
   Genes: ACO1

102. (reversible) (No2)
   0.00025253 prot_P21399 [extracellular] + pmet_HMR_4456_REV [mitochondria] => citrate [mitochondria]
   Genes: ACO1

103. (No2)
   5.2411e-05 prot_P21399 [extracellular] + pmet_HMR_4456 [mitochondria] => isocitrate [mitochondria]
   Genes: ACO1

104. (reversible) (No2)
   1.382e-06 prot_P53597 [extracellular] + 1.382e-06 prot_Q9P2R7 [extracellular] + pmet_HMR_4147_REV [mitochondria] => CoA [mitochondria] + GTP [mitochondria] + succinate [mitochondria]
   Genes: SUCLA2 and SUCLG1

105. (reversible) (No2)
   3.9179e-06 prot_P53597 [extracellular] + 3.9179e-06 prot_Q9P2R7 [extracellular] + pmet_HMR_4152_REV [mitochondria] => ADP [mitochondria] + Pi [mitochondria] + succinyl-CoA [mitochondria]
   Genes: SUCLA2 and SUCLG1

106. (No2)
   1.382e-06 prot_P53597 [extracellular] + 1.382e-06 prot_Q9P2R7 [extracellular] + pmet_HMR_4152 [mitochondria] => ATP [mitochondria] + CoA [mitochondria] + succinate [mitochondria]
   Genes: SUCLA2 and SUCLG1

107. (No2)
   3.9179e-06 prot_P53597 [extracellular] + 3.9179e-06 prot_Q9P2R7 [extracellular] + pmet_HMR_4147 [mitochondria] => GDP [mitochondria] + Pi [mitochondria] + succinyl-CoA [mitochondria]
   Genes: SUCLA2 and SUCLG1

108. (No2)
   pmet_HMR_3787 [mitochondria] + 2.8258e-06 prot_Q9BYC2 [extracellular] => acetoacetyl-CoA [mitochondria] + succinate [mitochondria]
   Genes: OXCT2

109. (arm)
   H+ + oxalosuccinate => pmet_HMR_4111  (cytosol)
   Genes: IDH1 or IDH2

110. (No1)
   4.7646e-06 prot_O75874 [extracellular] + pmet_HMR_4111 [cytosol] => AKG [cytosol] + CO2 [cytosol]
   Genes: IDH1

111. (No2)
   4.7646e-06 prot_P48735 [extracellular] + pmet_HMR_4111 [cytosol] => AKG [cytosol] + CO2 [cytosol]
   Genes: IDH2

112. (arm)
   H+ + oxalosuccinate => pmet_HMR_4113  (peroxisome)
   Genes: IDH1 or IDH2

113. (No1)
   4.7646e-06 prot_O75874 [extracellular] + pmet_HMR_4113 [peroxisome] => AKG [peroxisome] + CO2 [peroxisome]
   Genes: IDH1

114. (No2)
   4.7646e-06 prot_P48735 [extracellular] + pmet_HMR_4113 [peroxisome] => AKG [peroxisome] + CO2 [peroxisome]
   Genes: IDH2

115. (No1)
   H+ [cytosol] + NADH [cytosol] + OAA [cytosol] + 3.5251e-08 prot_P40925 [extracellular] => malate [cytosol] + NAD+ [cytosol]
   Genes: MDH1

116. (reversible) (No1)
   malate [cytosol] + NAD+ [cytosol] + 1.1111e-06 prot_P40925 [extracellular] => H+ [cytosol] + NADH [cytosol] + OAA [cytosol]
   Genes: MDH1

117. (reversible) (No1)
   malate [cytosol] + 5.144e-07 prot_P07954 [extracellular] => fumarate [cytosol] + H2O [cytosol]
   Genes: FH

118. (No1)
   fumarate [cytosol] + H2O [cytosol] + 1.3603e-06 prot_P07954 [extracellular] => malate [cytosol]
   Genes: FH

119. (No1)
   ATP [cytosol] + citrate [cytosol] + CoA [cytosol] + 1.7361e-05 prot_P53396 [extracellular] => acetyl-CoA [cytosol] + ADP [cytosol] + OAA [cytosol] + Pi [cytosol]
   Genes: ACLY

120. (arm)
   citrate => pmet_HMR_4454  (cytosol)
   Genes: ACO1 or IREB2

121. (No1)
   pmet_HMR_4454 [cytosol] + 5.2411e-05 prot_P21399 [extracellular] => isocitrate [cytosol]
   Genes: ACO1

122. (reversible) (arm)
   isocitrate => pmet_HMR_4454_REV  (cytosol)
   Genes: ACO1 or IREB2

123. (reversible) (No1)
   0.00025253 prot_P21399 [extracellular] + pmet_HMR_4454_REV [cytosol] => citrate [cytosol]
   Genes: ACO1

124. Citrate Lyase (No1)
   citrate [cytosol] + 1.7253e-06 prot_Q8N0X4 [extracellular] => acetate [cytosol] + OAA [cytosol]
   Genes: CLYBL

125. (reversible) (No2)
   0.00025253 prot_P48200 [extracellular] + pmet_HMR_4454_REV [cytosol] => citrate [cytosol]
   Genes: IREB2

126. (reversible) (arm)
   isocitrate + NADP+ => pmet_HMR_4585_REV  (cytosol)
   Genes: IDH1 or IDH2

127. (reversible) (No1)
   4.7646e-06 prot_O75874 [extracellular] + pmet_HMR_4585_REV [cytosol] => H+ [cytosol] + NADPH [cytosol] + oxalosuccinate [cytosol]
   Genes: IDH1

128. (arm)
   H+ + NADPH + oxalosuccinate => pmet_HMR_4585  (cytosol)
   Genes: IDH1 or IDH2

129. (No1)
   4.7646e-06 prot_O75874 [extracellular] + pmet_HMR_4585 [cytosol] => isocitrate [cytosol] + NADP+ [cytosol]
   Genes: IDH1

130. (No2)
   4.7646e-06 prot_P48735 [extracellular] + pmet_HMR_4585 [cytosol] => isocitrate [cytosol] + NADP+ [cytosol]
   Genes: IDH2

131. (reversible) (No2)
   4.7646e-06 prot_P48735 [extracellular] + pmet_HMR_4585_REV [cytosol] => H+ [cytosol] + NADPH [cytosol] + oxalosuccinate [cytosol]
   Genes: IDH2

132. (No2)
   pmet_HMR_4454 [cytosol] + 5.2411e-05 prot_P48200 [extracellular] => isocitrate [cytosol]
   Genes: IREB2

133. (arm)
   H+ + NADPH + oxalosuccinate => pmet_HMR_4587  (peroxisome)
   Genes: IDH1 or IDH2

134. (No1)
   4.7646e-06 prot_O75874 [extracellular] + pmet_HMR_4587 [peroxisome] => isocitrate [peroxisome] + NADP+ [peroxisome]
   Genes: IDH1

135. (reversible) (arm)
   isocitrate + NADP+ => pmet_HMR_4587_REV  (peroxisome)
   Genes: IDH1 or IDH2

136. (reversible) (No1)
   4.7646e-06 prot_O75874 [extracellular] + pmet_HMR_4587_REV [peroxisome] => H+ [peroxisome] + NADPH [peroxisome] + oxalosuccinate [peroxisome]
   Genes: IDH1

137. (reversible) (No2)
   4.7646e-06 prot_P48735 [extracellular] + pmet_HMR_4587_REV [peroxisome] => H+ [peroxisome] + NADPH [peroxisome] + oxalosuccinate [peroxisome]
   Genes: IDH2

138. (No2)
   4.7646e-06 prot_P48735 [extracellular] + pmet_HMR_4587 [peroxisome] => isocitrate [peroxisome] + NADP+ [peroxisome]
   Genes: IDH2